One subsystem of AGORA2 Treponema denticola ATCC 33521, a genome-scale metabolic model of Treponema denticola ATCC 33521, version 2.01: 3 reactions and 1 gene.

1. Aminobutyraldehyde Dehydrogenase, EC 1.2.1.-, 1.2.1.19, 1.2.1.3
   4-Aminobutanal + H2O + NAD+ -> 4-Aminobutanoate + 2 H+ + NADH  (cytosol)
   Genes: HMPREF9735_RS03305
   Rhea 19108; KEGG R02549; MetaNetX MNXR95191

2. 4-Aminobutyraldehyde:nad[c]+ oxidoreductase, EC 1.2.1.3
   4-Aminobutanal + H2O + NADP+ <-> 4-Aminobutanoate + 2 H+ + NADPH  (cytosol)
   Genes: HMPREF9735_RS03305
   MetaNetX MNXR14923

3. Beta-Aminopropion Aldehyde:NAD+ Oxidoreductase
   beta-Aminopropion aldehyde + H2O + NAD+ -> beta-alanine + 2 H+ + NADH  (cytosol)
   Genes: HMPREF9735_RS03305
   MetaNetX MNXR95891

Subsystem: Beta-alanine metabolism